BL (cumbof/muODE): L-threonine degradation III (to methylglyoxal)
Organism: an organism or community that the file does not name
5 reactions and 2 genes.

1. L-Threonine:NAD+ oxidoreductase (rxn01068_c0), EC 1.1.1.103
   NAD + L-Threonine → H+ + NADH + L-2-Amino-acetoacetate  (cytosol)
   Genes: CP001095_1_537
   KEGG R01465; MetaNetX MNXR103402

2. Tyramine:oxygen oxidoreductase(deaminating)(flavin-containing) (rxn01715_c0), EC 1.4.3.4
   H2O + O2 + Tyramine → NH3 + H2O2 + 4-Hydroxyphenylacetaldehyde  (cytosol)
   Genes: CP001095_1_2438
   KEGG R02382; MetaNetX MNXR104996

3. Aminoacetone:oxygen oxidoreductase(deaminating)(flavin-containing) (rxn01833_c0), EC 1.4.3.4
   H2O + O2 + Aminoacetone → NH3 + H2O2 + 2-Oxopropanal  (cytosol)
   Genes: CP001095_1_2438
   KEGG R02529; MetaNetX MNXR95149

4. Phenethylamine:oxygen oxidoreductase (deaminating) (rxn01903_c0), EC 1.4.3.4
   H2O + O2 + Phenethylamine → NH3 + H2O2 + alpha-Tolualdehyde  (cytosol)
   Genes: CP001095_1_2438
   KEGG R02613; MetaNetX MNXR102461

5. 4-(2-Aminoethyl)-1,2-benzenediol:oxygen oxidoreductase(deaminating)(flavin-containing) (rxn02993_c0), EC 1.4.3.4
   H2O + O2 + Dopamine → NH3 + H2O2 + Protocatechuatealdehyde  (cytosol)
   Genes: CP001095_1_2438
   KEGG R04300; MetaNetX MNXR94989

Genes: CP001095_1_537, CP001095_1_2438